Nitrogen metabolism in Rahnella aquatilis HX2
Subsystem of Path2Models BMID000000141968, a genome-scale metabolic model of Rahnella aquatilis HX2. It holds 18 reactions and 26 genes.
The model assigns no subsystems; reactions are grouped by the KEGG pathway of their KEGG reaction, so a group may be only a fragment of its pathway. Arrows are two-way because the pipeline did not curate directions.

- H(+) + L-glutamine zwitterion + ADP + phosphate <-> NH4(+) + ATP + L-glutamate in the intracellular. L-Glutamate:ammonia ligase (ADP-forming) (EC 6.3.1.2), encoded by Q7S_22265 or Q7S_17905.
- H(+) + 2-oxoglutarate + L-glutamine zwitterion + NADPH <-> NADP(+) + 2 L-glutamate in the intracellular. L-Glutamate:NADP+ oxidoreductase (transaminating) (EC 1.4.1.13), encoded by Q7S_20120 or Q7S_20125 or Q7S_02725 or Q7S_08040 or Q7S_13500 or Q7S_16080.
- H(+) + NADH(2-) + 2-oxoglutarate + L-glutamine zwitterion <-> NAD(+) + 2 L-glutamate in the intracellular. L-glutamate:NAD+ oxidoreductase (transaminating) (EC 1.4.1.14), encoded by Q7S_20120 or Q7S_20125 or Q7S_02725 or Q7S_08040 or Q7S_13500 or Q7S_16080.
- H2O + NADP(+) + L-glutamate <-> H(+) + NH4(+) + 2-oxoglutarate + NADPH in the intracellular. L-Glutamate:NADP+ oxidoreductase (deaminating) (EC 1.4.1.13, 1.4.1.2, 1.4.1.3, 1.4.1.4), encoded by Q7S_02725 or Q7S_08040 or Q7S_13500 or Q7S_20120 or Q7S_20125.
- H2O + NAD(+) + L-glutamate <-> H(+) + NADH(2-) + NH4(+) + 2-oxoglutarate in the intracellular. L-glutamate:NAD+ oxidoreductase (deaminating) (EC 1.4.1.2, 1.4.1.3, 1.4.1.4), encoded by Q7S_02725 or Q7S_08040 or Q7S_13500 or Q7S_20120 or Q7S_20125.
- 5 H(+) + 3 NADH(2-) + nitrite <-> NH4(+) + 2 H2O + 3 NAD(+) in the intracellular. NIRBD-RXN.c (EC 1.6.6.-, 1.7.1.4), encoded by Q7S_01370 or Q7S_01375.
- H(+) + NADH(2-) + nitrate <-> nitrite + H2O + NAD(+) in the intracellular. nitrite:NAD+ oxidoreductase (EC 1.17.3.2, 1.7.1.1, 1.7.1.2), encoded by Q7S_12065 or Q7S_12350 or Q7S_12355 or Q7S_12360 or Q7S_12365.
- nitrite + H2O + an oxidized electron acceptor <-> nitrate + AH2 in the intracellular. nitrite:acceptor oxidoreductase (EC 1.7.99.4), encoded by Q7S_12065 or Q7S_12350 or Q7S_12355 or Q7S_12360 or Q7S_12365.
- nitrite + 2 oxidized ferredoxin + H2O <-> 2 reduced ferredoxin + nitrate in the intracellular. nitrite:ferredoxin oxidoreductase (EC 1.7.7.2), encoded by Q7S_12065 or Q7S_12350 or Q7S_12355 or Q7S_12360 or Q7S_12365.
- 8 H(+) + 8 reduced ferredoxin + 16 H2O + 16 ATP + dinitrogen <-> 2 NH4(+) + 8 oxidized ferredoxin + 16 ADP + 16 phosphate + H2 in the intracellular. reduced ferredoxin:dinitrogen oxidoreductase (ATP-hydrolysing) (EC 1.18.6.1), encoded by Q7S_25806 or Q7S_25811 or Q7S_25816 or Q7S_25866 or Q7S_16030 or Q7S_25906.
- 7 H(+) + nitrite + 6 reduced ferredoxin <-> NH4(+) + 6 oxidized ferredoxin + 2 H2O in the intracellular. Ammonia:ferredoxin oxidoreductase (EC 1.7.7.1), encoded by Q7S_01370 or Q7S_01375.
- 5 H(+) + nitrite + 3 NADPH <-> NH4(+) + 2 H2O + 3 NADP(+) in the intracellular. Nitrite reductase (NAD(P)H) (EC 1.7.1.4), encoded by Q7S_01370 or Q7S_01375.
- H(+) + nitrate + NADPH <-> nitrite + H2O + NADP(+) in the intracellular. nitrite:NADP+ oxidoreductase (EC 1.7.1.1, 1.7.1.2, 1.7.1.3), encoded by Q7S_12065 or Q7S_12350 or Q7S_12355 or Q7S_12360 or Q7S_12365.
- 6 H(+) + nitrite + 6 ferrocytochrome c <-> NH4(+) + 2 H2O + 6 ferricytochrome c in the intracellular. ammonia:ferricytochrome-c oxidoreductase (EC 1.7.2.2), encoded by Q7S_01370 or Q7S_01375.
- H2O + ATP + 6 a reduced flavodoxin + dinitrogen <-> 2 NH4(+) + 6 an oxidized flavodoxin + ADP + phosphate in the intracellular. Reduced flavodoxin:dinitrogen oxidoreductase (ATP-hydrolysing) (EC 1.19.6.1), encoded by Q7S_16030 or Q7S_25906 or Q7S_25806 or Q7S_25811 or Q7S_25816 or Q7S_25866.
- 3 H(+) + carbamoyl phosphate(2-) + 2 ADP + phosphate <-> CO(2) + NH4(+) + H2O + 2 ATP in the intracellular. Carbon-dioxide:ammonia ligase (ADP-forming,carbamate-phosphorylating) (EC 6.3.4.16), encoded by Q7S_01520 or Q7S_19790.
- H(+) + bicarbonate <-> CO(2) + H2O in the intracellular. carbonate hydro-lyase (carbon-dioxide-forming) (EC 1.6.5.4, 4.2.1.1), encoded by Q7S_00765 or Q7S_18490 or Q7S_20450.
- ATP + carbamate <-> carbamoyl phosphate(2-) + ADP in the intracellular. ATP:carbamate phosphotransferase (EC 2.7.2.2, 6.3.4.16), encoded by Q7S_01520 or Q7S_19790.